AGORA2 Carnobacterium maltaromaticum DSM 20342: Ubiquinone and other terpenoid-quinone biosynthesis
Organism: Carnobacterium maltaromaticum DSM 20342
16 reactions and 7 genes.

reaction | equation | compartment | EC | gene rule | PMID
S-adenosylmethione:2-demthylmenaquinone methyltransferase (menaquinone 8) | 2-Demethylmenaquinone 8 + S-Adenosyl-L-methionine → S-Adenosyl-L-homocysteine + proton + Menaquinone 8 | cytosol | - | BR77_RS01775 | -
2-heptaprenyl-1,4-naphthoquinone methyltransferase (EC 2.1.1.163) | S-Adenosyl-L-methionine + Demethylphylloquinone ⇌ S-Adenosyl-L-homocysteine + proton + phylloquinone | cytosol | 2.1.1.- | BR77_RS01775 | -
isochorismate synthase | chorismate ⇌ Isochorismate | cytosol | 5.4.99.6 | BR77_RS13275 or BR77_RS13275 | -
2-succinyl-5-enolpyruvyl-6-hydroxy-3-cyclohexene-1-carboxylic-acid synthase | 2-Oxoglutarate + proton + Isochorismate → 2-Succinyl-5-enolpyruvyl-6-hydroxy-3-cyclohexene-1-carboxylate + Carbon dioxide | cytosol | 2.2.1.9 | BR77_RS13280 | -
2-succinyl-6-hydroxy-2,4-cyclohexadiene-1-carboxylate synthase | 2-Succinyl-5-enolpyruvyl-6-hydroxy-3-cyclohexene-1-carboxylate → 2-Succinyl-6-hydroxy-2,4-cyclohexadiene-1-carboxylate + Pyruvate | cytosol | 4.2.99.20 | BR77_RS13285 | -
O-succinylbenzoate-CoA synthase | 2-Succinyl-6-hydroxy-2,4-cyclohexadiene-1-carboxylate → Water + o-Succinylbenzoate | cytosol | 4.2.1.- | BR77_RS13290 | -
o-succinylbenzoate-CoA ligase | ATP + Coenzyme A + o-Succinylbenzoate → AMP + Diphosphate + O-Succinylbenzoyl-CoA | cytosol | 6.2.1.26 | BR77_RS12735 | -
1,4-dihydroxy-2-naphthoyl-CoA synthase | proton + O-Succinylbenzoyl-CoA → 1,4-Dihydroxy-2-naphthoyl-CoA + Water | cytosol | - | BR77_RS12730 | -
naphthoate synthase | O-Succinylbenzoyl-CoA → Coenzyme A + 1,4-Dihydroxy-2-naphthoate | cytosol | 4.1.3.36 | BR77_RS12730 | -
1,4-dihydroxy-2-naphthoate octaprenyltransferase | 1,4-Dihydroxy-2-naphthoate + proton + all-trans-Octaprenyl diphosphate → 2-Demethylmenaquinol 8 + Carbon dioxide + Diphosphate | cytosol | 2.5.1.74 | - | -
S-adenosylmethione:2-demthylmenaquinole methyltransferase (menaquinone 8) | 2-Demethylmenaquinol 8 + S-Adenosyl-L-methionine → S-Adenosyl-L-homocysteine + proton + Menaquinol 8 | cytosol | 2.1.1.163 | - | -
2-octaprenyl-6-methoxyphenol hydroxylase (anaerobic) | 2-Octaprenyl-6-methoxyphenol + 2 ATP + 3 Water + Nicotinamide adenine dinucleotide → 2-Octaprenyl-6-methoxy-1,4-benzoquinol + 2 ADP + 3 proton + Nicotinamide adenine dinucleotide - reduced + 2 hydrogenphosphate | cytosol | 1.14.13.- | - | -
2-Octaprenyl-6-methoxy-benzoquinol methylase | 2-Octaprenyl-6-methoxy-1,4-benzoquinol + S-Adenosyl-L-methionine → 2-Octaprenyl-3-methyl-6-methoxy- 1,4-benzoquinol + S-Adenosyl-L-homocysteine + proton | cytosol | 2.1.1.201 | - | -
2-Octaprenyl-3-methyl-6-methoxy-1,4-benzoquinol hydroxylase (anaerobic) | 2-Octaprenyl-3-methyl-6-methoxy- 1,4-benzoquinol + 2 ATP + 3 Water + Nicotinamide adenine dinucleotide → 2-Octaprenyl-3-methyl-5-hydroxy-6-methoxy-1,4-benzoquinol + 2 ADP + 3 proton + Nicotinamide adenine dinucleotide - reduced + 2 hydrogenphosphate | cytosol | 1.14.13.- | - | -
3-Dimethylubiquinonol 3-methyltransferase | 2-Octaprenyl-3-methyl-5-hydroxy-6-methoxy-1,4-benzoquinol + S-Adenosyl-L-methionine → S-Adenosyl-L-homocysteine + proton + Ubiquinol-8 | cytosol | 2.1.1.64 | - | -
2-Octaprenylphenol hydroxylase (anaerobic) | 2-Octaprenylphenol + 2 ATP + 3 Water + Nicotinamide adenine dinucleotide → 2-Octaprenyl-6-hydroxyphenol + 2 ADP + 3 proton + Nicotinamide adenine dinucleotide - reduced + 2 hydrogenphosphate | cytosol | - | - | -

Genes: BR77_RS01775, BR77_RS12730, BR77_RS13275, BR77_RS13280, BR77_RS13285, BR77_RS12735, BR77_RS13290